Pathway: Mismatch repair - Escherichia coli K-12 MDS42
KEGG pathway ecok03430
Organism: Escherichia coli K-12 MDS42 (Prokaryotes > Bacteria > Enterobacteria > Escherichia)
Genes are placed on KEGG's reference pathway by orthology. The organism may not use every step.
Class: Genetic Information Processing > Replication and repair

Genes:
  sbcB (ECMDS42_1624): exonuclease I [K01141; EC 3.1.11.1]
  ligA (ECMDS42_1962): DNA ligase, NAD(+)-dependent [K01972; EC 6.5.1.2]
  ligB (ECMDS42_3081): DNA ligase, NAD(+)-dependent [K01972; EC 6.5.1.2]
  dnaE (ECMDS42_0171): DNA polymerase III alpha subunit [K02337; EC 2.7.7.7]
  dnaN (ECMDS42_3137): DNA polymerase III, beta subunit [K02338; EC 2.7.7.7]
  holC (ECMDS42_3698): DNA polymerase III, chi subunit [K02339; EC 2.7.7.7]
  holA (ECMDS42_0501): DNA polymerase III, delta subunit [K02340; EC 2.7.7.7]
  holB (ECMDS42_0920): DNA polymerase III, delta prime subunit [K02341; EC 2.7.7.7]
  dnaQ (ECMDS42_0203): DNA polymerase III epsilon subunit [K02342; EC 2.7.7.7]
  dnaX (ECMDS42_0369): DNA polymerase III\/DNA elongation factor III, tau and gamma subunits [K02343; EC 2.7.7.7]
  holD (ECMDS42_3728): DNA polymerase III, psi subunit [K02344; EC 2.7.7.7]
  holE (ECMDS42_1519): DNA polymerase III, theta subunit [K02345; EC 2.7.7.7]
  ssb (ECMDS42_3497): single-strand DNA-binding protein [K03111]
  mutS (ECMDS42_2238): DNA mismatch repair protein MutS [K03555]
  mutL (ECMDS42_3612): DNA mismatch repair protein MutL [K03572]
  mutH (ECMDS42_2337): DNA mismatch repair protein MutH [K03573]
  xseA (ECMDS42_2052): exonuclease VII, large subunit [K03601; EC 3.1.11.6]
  xseB (ECMDS42_0321): exonuclease VII small subunit [K03602; EC 3.1.11.6]
  uvrD (ECMDS42_3254): DNA-dependent ATPase I and helicase II [K03657; EC 5.6.2.4]
  dam (ECMDS42_2833): DNA adenine methylase [K06223; EC 2.1.1.72]
  recJ (ECMDS42_2391): single-stranded-DNA-specific exonuclease [K07462; EC 3.1.-.-]
  exoX (ECMDS42_1521): exodeoxyribonuclease X [K10857; EC 3.1.11.-]
